A KEGG organism pathway
Organism: Hyphococcus flavus (Prokaryotes > Bacteria > Alphaproteobacteria > Hyphococcus) (part 1 of 2)
The steps and any description are KEGG's general ones. This genome's genes are matched to them by orthology.

## Reaction sequence 1
1. L-Aspartate <=> 4-Phospho-L-aspartate. ATP + L-Aspartate <=> ADP + 4-Phospho-L-aspartate (R00480, EC 2.7.2.4). Catalysed by aspartate kinase: PUV54_09910, PUV54_11095.
2. 4-Phospho-L-aspartate <=> L-Aspartate 4-semialdehyde. L-Aspartate 4-semialdehyde + Orthophosphate + NADP+ <=> 4-Phospho-L-aspartate + NADPH + H+ (R02291, EC 1.2.1.11). Catalysed by aspartate-semialdehyde dehydrogenase: PUV54_04465.
3. L-Aspartate 4-semialdehyde <=> L-2,4-Diaminobutanoate. L-Glutamate + L-Aspartate 4-semialdehyde <=> 2-Oxoglutarate + L-2,4-Diaminobutanoate (R06977, EC 2.6.1.76). Catalysed by diaminobutyrate-2-oxoglutarate transaminase: PUV54_09240, ectB (PUV54_09920).
4. L-2,4-Diaminobutanoate <=> N(gamma)-Acetyldiaminobutyrate. L-2,4-Diaminobutanoate + Acetyl-CoA <=> N(gamma)-Acetyldiaminobutyrate + CoA (R06978, EC 2.3.1.178). Catalysed by L-2,4-diaminobutyric acid acetyltransferase: ectA (PUV54_09925).
5. N(gamma)-Acetyldiaminobutyrate <=> Ectoine. N(gamma)-Acetyldiaminobutyrate <=> H2O + Ectoine (R06979, EC 4.2.1.108). Catalysed by L-ectoine synthase: PUV54_09915.

## Reaction sequence 2
1. D-Fructose 6-phosphate + D-Glyceraldehyde 3-phosphate <=> D-Erythrose 4-phosphate + D-Xylulose 5-phosphate (R01067, EC 2.2.1.1). Catalysed by transketolase: tkt (PUV54_04255).
2. D-Erythrose 4-phosphate + D-Fructose 6-phosphate <=> Sedoheptulose 7-phosphate + D-Glyceraldehyde 3-phosphate. Sedoheptulose 7-phosphate + D-Glyceraldehyde 3-phosphate <=> D-Erythrose 4-phosphate + D-Fructose 6-phosphate (R08575, EC 2.2.1.2). Catalysed by transaldolase: fsa (PUV54_14595).
3. Sedoheptulose 7-phosphate + D-Glyceraldehyde 3-phosphate <=> D-Ribose 5-phosphate + D-Xylulose 5-phosphate (R01641, EC 2.2.1.1). Catalysed by transketolase: tkt.
4. D-Xylulose 5-phosphate <=> D-Ribulose 5-phosphate. D-Ribulose 5-phosphate <=> D-Xylulose 5-phosphate (R01529, EC 5.1.3.1). Catalysed by ribulose-phosphate 3-epimerase: rpe (PUV54_10925).
5. D-Ribulose 5-phosphate <=> D-Ribose 5-phosphate. D-Ribose 5-phosphate <=> D-Ribulose 5-phosphate (R01056, EC 5.3.1.6). Catalysed by ribose 5-phosphate isomerase A: rpiA (PUV54_08665).

## Reaction sequence 3 (genes listed for only part of it)
1. Oxaloacetate + Propanoyl-CoA <=> 2-Methylcitrate. Reaction R00931. No gene is listed for this step.
2. 2-Methylcitrate <=> 2-Methyl-trans-aconitate. Reaction R11263. No gene is listed for this step.
3. 2-Methyl-trans-aconitate <=> (Z)-But-2-ene-1,2,3-tricarboxylate. Reaction R11264. No gene is listed for this step.
- Alternative to steps 2-3: 2-Methylcitrate <=> (Z)-But-2-ene-1,2,3-tricarboxylate. 2-Methylcitrate <=> (Z)-But-2-ene-1,2,3-tricarboxylate + H2O (R04424, EC 4.2.1.79). Catalysed by 2-methylcitrate dehydratase: PUV54_12650.
4. (Z)-But-2-ene-1,2,3-tricarboxylate <=> (2S,3R)-3-Hydroxybutane-1,2,3-tricarboxylate. (2S,3R)-3-Hydroxybutane-1,2,3-tricarboxylate <=> (Z)-But-2-ene-1,2,3-tricarboxylate + H2O (R04425, EC 4.2.1.99). Catalysed by aconitate hydratase A / 2-methylisocitrate dehydratase: acnA (PUV54_08640).
5. (2S,3R)-3-Hydroxybutane-1,2,3-tricarboxylate <=> Succinate. (2S,3R)-3-Hydroxybutane-1,2,3-tricarboxylate <=> Pyruvate + Succinate (R00409, EC 4.1.3.30). Catalysed by isocitrate/methylisocitrate lyase: PUV54_05285; methylisocitrate lyase: prpB (PUV54_12670).
6. Succinate <=> Fumarate. Quinone + Succinate <=> Hydroquinone + Fumarate (R02164, EC 1.3.5.1). Catalysed by succinate dehydrogenase flavoprotein subunit: sdhA (PUV54_07385); succinate dehydrogenase iron-sulfur subunit: PUV54_07355; succinate dehydrogenase cytochrome b subunit: sdhC (PUV54_07395); succinate dehydrogenase membrane anchor subunit: sdhD (PUV54_07390).
7. Fumarate <=> (S)-Malate. (S)-Malate <=> Fumarate + H2O (R01082, EC 4.2.1.2). Catalysed by fumarate hydratase, class II: fumC (PUV54_02575).
8. (S)-Malate <=> Oxaloacetate. (S)-Malate + NAD+ <=> Oxaloacetate + NADH + H+ (R00342, EC 1.1.1.37). Catalysed by malate dehydrogenase: mdh (PUV54_07210).

## Reaction sequence 4
1. (S)-Malate <=> Pyruvate + CO2. (S)-Malate + NADP+ <=> Pyruvate + CO2 + NADPH + H+ (R00216, EC 1.1.1.40). Catalysed by malate dehydrogenase (oxaloacetate-decarboxylating)(NADP+): PUV54_05670, PUV54_10380.
2. Pyruvate <=> Phosphoenolpyruvate. ATP + Pyruvate + Orthophosphate <=> AMP + Phosphoenolpyruvate + Diphosphate (R00206, EC 2.7.9.1). Catalysed by pyruvate, orthophosphate dikinase: ppdK (PUV54_10240).

## Reaction sequence 5 (genes listed for only part of it)
1. CO2 + D-Ribulose 1,5-bisphosphate <=> 3-Phospho-D-glycerate. Reaction R00024. No gene is listed for this step.
2. 3-Phospho-D-glycerate <=> 3-Phospho-D-glyceroyl phosphate. ATP + 3-Phospho-D-glycerate <=> ADP + 3-Phospho-D-glyceroyl phosphate (R01512, EC 2.7.2.3). Catalysed by phosphoglycerate kinase: PUV54_04245.
3. 3-Phospho-D-glyceroyl phosphate <=> D-Glyceraldehyde 3-phosphate. D-Glyceraldehyde 3-phosphate + Orthophosphate + NAD+ <=> 3-Phospho-D-glyceroyl phosphate + NADH + H+ (R01061, EC 1.2.1.12). Catalysed by glyceraldehyde 3-phosphate dehydrogenase (phosphorylating): gap (PUV54_04250).
4. D-Glyceraldehyde 3-phosphate <=> Glycerone phosphate (R01015, EC 5.3.1.1). Catalysed by triosephosphate isomerase (TIM): tpiA (PUV54_14120).
5. D-Glyceraldehyde 3-phosphate + Glycerone phosphate <=> D-Fructose 1,6-bisphosphate. D-Fructose 1,6-bisphosphate <=> Glycerone phosphate + D-Glyceraldehyde 3-phosphate (R01068, EC 4.1.2.13). Catalysed by fructose-bisphosphate aldolase, class I: PUV54_04240.
6. D-Fructose 1,6-bisphosphate <=> D-Fructose 6-phosphate. D-Fructose 1,6-bisphosphate + H2O <=> D-Fructose 6-phosphate + Orthophosphate (R00762, EC 3.1.3.11). Catalysed by fructose-1,6-bisphosphatase II / sedoheptulose-1,7-bisphosphatase: glpX (PUV54_14435).
7. D-Fructose 6-phosphate + D-Glyceraldehyde 3-phosphate <=> D-Erythrose 4-phosphate + D-Xylulose 5-phosphate. Reaction R01067 (tkt), as in step 1 of reaction sequence 2.
8. D-Erythrose 4-phosphate + Glycerone phosphate <=> Sedoheptulose 1,7-bisphosphate. Sedoheptulose 1,7-bisphosphate <=> Glycerone phosphate + D-Erythrose 4-phosphate (R01829, EC 4.1.2.13). Catalysed by fructose-bisphosphate aldolase, class I: PUV54_04240.
9. From the product of step 7: D-Erythrose 4-phosphate + D-Fructose 6-phosphate <=> Sedoheptulose 7-phosphate + D-Glyceraldehyde 3-phosphate. Reaction R08575 (fsa), as in step 2 of reaction sequence 2.
10. From the product of step 8: Sedoheptulose 1,7-bisphosphate <=> Sedoheptulose 7-phosphate. Sedoheptulose 1,7-bisphosphate + H2O <=> Sedoheptulose 7-phosphate + Orthophosphate (R01845, EC 3.1.3.11, 3.1.3.37). Catalysed by fructose-1,6-bisphosphatase II / sedoheptulose-1,7-bisphosphatase: glpX.
11. Sedoheptulose 7-phosphate + D-Glyceraldehyde 3-phosphate <=> D-Ribose 5-phosphate + D-Xylulose 5-phosphate. Reaction R01641 (tkt), as in step 3 of reaction sequence 2.
12. D-Ribose 5-phosphate <=> D-Ribulose 5-phosphate. Reaction R01056 (rpiA), as in step 5 of reaction sequence 2.
13. From the product of step 11: D-Xylulose 5-phosphate <=> D-Ribulose 5-phosphate. Reaction R01529 (rpe), as in step 4 of reaction sequence 2.
14. D-Ribulose 5-phosphate <=> D-Ribulose 1,5-bisphosphate. Reaction R01523. No gene is listed for this step.

## Reaction sequence 6 (genes listed for only part of it)
1. Acetyl-CoA <=> Pyruvate. 2 Reduced ferredoxin + Acetyl-CoA + CO2 + 2 H+ <=> 2 Oxidized ferredoxin + Pyruvate + CoA (R01196, EC 1.2.7.11). Catalysed by 2-oxoglutarate/2-oxoacid ferredoxin oxidoreductase subunit alpha: PUV54_14605; 2-oxoglutarate/2-oxoacid ferredoxin oxidoreductase subunit beta: PUV54_14610.
2. Pyruvate <=> Phosphoenolpyruvate. Reaction R00206 (ppdK), as in step 2 of reaction sequence 4.
3. Phosphoenolpyruvate <=> Oxaloacetate. Reaction R00345. No gene is listed for this step.
4. Oxaloacetate <=> (S)-Malate. Reaction R00342 (mdh), as in step 8 of reaction sequence 3.
5. (S)-Malate <=> Fumarate. Reaction R01082 (fumC), as in step 7 of reaction sequence 3.
6. Fumarate <=> Succinate. Reaction R02164 (sdhA, PUV54_07355, sdhC, sdhD), as in step 6 of reaction sequence 3.
7. Succinate <=> Succinyl-CoA. ATP + Succinate + CoA <=> ADP + Orthophosphate + Succinyl-CoA (R00405, EC 6.2.1.5). Catalysed by succinyl-CoA synthetase alpha subunit: sucD (PUV54_04415); succinyl-CoA synthetase beta subunit: sucC (PUV54_04435).
8. Succinyl-CoA <=> 2-Oxoglutarate. 2 Reduced ferredoxin + Succinyl-CoA + CO2 + 2 H+ <=> 2 Oxidized ferredoxin + 2-Oxoglutarate + CoA (R01197, EC 1.2.7.11, 1.2.7.3). Catalysed by 2-oxoglutarate/2-oxoacid ferredoxin oxidoreductase subunit alpha: PUV54_14605; 2-oxoglutarate/2-oxoacid ferredoxin oxidoreductase subunit beta: PUV54_14610.
9. 2-Oxoglutarate <=> Isocitrate. Isocitrate + NADP+ <=> 2-Oxoglutarate + CO2 + NADPH + H+ (R00267, EC 1.1.1.42). Catalysed by isocitrate dehydrogenase: PUV54_10350.
10. Isocitrate <=> cis-Aconitate. Isocitrate <=> cis-Aconitate + H2O (R01900, EC 4.2.1.3). Catalysed by aconitate hydratase: acnA.
11. cis-Aconitate <=> Citrate. Citrate <=> cis-Aconitate + H2O (R01325, EC 4.2.1.3). Catalysed by aconitate hydratase: acnA.
12. Citrate <=> (3S)-Citryl-CoA. Reaction R01322. No gene is listed for this step.
13. (3S)-Citryl-CoA <=> Oxaloacetate + Acetyl-CoA. Reaction R00354. No gene is listed for this step.

## Reaction sequence 7
1. Phenylacetic acid <=> Phenylacetyl-CoA. ATP + Phenylacetic acid + CoA <=> AMP + Diphosphate + Phenylacetyl-CoA (R02539, EC 6.2.1.30). Catalysed by phenylacetate-CoA ligase: paaF (PUV54_11990).
2. Phenylacetyl-CoA <=> 2-(1,2-Epoxy-1,2-dihydrophenyl)acetyl-CoA. Phenylacetyl-CoA + Oxygen + NADPH + H+ <=> 2-(1,2-Epoxy-1,2-dihydrophenyl)acetyl-CoA + H2O + NADP+ (R09838, EC 1.14.13.149). Catalysed by ring-1,2-phenylacetyl-CoA epoxidase subunit PaaA: paaA (PUV54_12030); ring-1,2-phenylacetyl-CoA epoxidase subunit PaaB: paaB (PUV54_12035); ring-1,2-phenylacetyl-CoA epoxidase subunit PaaC: paaC (PUV54_12040); ring-1,2-phenylacetyl-CoA epoxidase subunit PaaD: paaJ (PUV54_12045); ring-1,2-phenylacetyl-CoA epoxidase subunit PaaE: paaK (PUV54_12050).
3. 2-(1,2-Epoxy-1,2-dihydrophenyl)acetyl-CoA <=> 2-Oxepin-2(3H)-ylideneacetyl-CoA (R09837, EC 5.3.3.18). Catalysed by 2-(1,2-epoxy-1,2-dihydrophenyl)acetyl-CoA isomerase: paaG (PUV54_12000), PUV54_14995.
4. 2-Oxepin-2(3H)-ylideneacetyl-CoA <=> 3-Oxo-5,6-dehydrosuberyl-CoA semialdehyde. 2-Oxepin-2(3H)-ylideneacetyl-CoA + H2O <=> 3-Oxo-5,6-dehydrosuberyl-CoA semialdehyde (R09836, EC 3.3.2.12). Catalysed by oxepin-CoA hydrolase / 3-oxo-5,6-dehydrosuberyl-CoA semialdehyde dehydrogenase: paaZ (PUV54_11995).
5. 3-Oxo-5,6-dehydrosuberyl-CoA semialdehyde <=> 3-Oxo-5,6-dehydrosuberyl-CoA. 3-Oxo-5,6-dehydrosuberyl-CoA semialdehyde + NADP+ + H2O <=> 3-Oxo-5,6-dehydrosuberyl-CoA + NADPH + H+ (R09820, EC 1.2.1.91). Catalysed by oxepin-CoA hydrolase / 3-oxo-5,6-dehydrosuberyl-CoA semialdehyde dehydrogenase: paaZ.
6. 3-Oxo-5,6-dehydrosuberyl-CoA <=> 5-Carboxy-2-pentenoyl-CoA. 3-Oxo-5,6-dehydrosuberyl-CoA + CoA <=> 5-Carboxy-2-pentenoyl-CoA + Acetyl-CoA (R09839, EC 2.3.1.223). Catalysed by 2-(1,2-epoxy-1,2-dihydrophenyl)acetyl-CoA isomerase: paaG, PUV54_14995.
7. 5-Carboxy-2-pentenoyl-CoA <=> (3S)-3-Hydroxyadipyl-CoA. 5-Carboxy-2-pentenoyl-CoA + H2O <=> (3S)-3-Hydroxyadipyl-CoA (R06942, EC 4.2.1.17). Catalysed by enoyl-CoA hydratase: PUV54_12685; 3-hydroxyacyl-CoA dehydrogenase / enoyl-CoA hydratase / 3-hydroxybutyryl-CoA epimerase: PUV54_15395.
8. (3S)-3-Hydroxyadipyl-CoA <=> 3-Oxoadipyl-CoA. (3S)-3-Hydroxyadipyl-CoA + NAD+ <=> 3-Oxoadipyl-CoA + NADH + H+ (R06941, EC 1.1.1.157, 1.1.1.35). Catalysed by 3-hydroxybutyryl-CoA dehydrogenase: PUV54_07660; 3-hydroxyacyl-CoA dehydrogenase / enoyl-CoA hydratase / 3-hydroxybutyryl-CoA epimerase: PUV54_15395.
9. 3-Oxoadipyl-CoA <=> Succinyl-CoA. Succinyl-CoA + Acetyl-CoA <=> CoA + 3-Oxoadipyl-CoA (R00829, EC 2.3.1.174). Catalysed by 3-oxoadipyl-CoA thiolase: pcaF (PUV54_12010).

## Reaction sequence 8 (genes listed for only part of it)
1. beta-D-Glucose 6-phosphate <=> D-Glucono-1,5-lactone 6-phosphate. Reaction R02736 or R10907. No gene is listed for this step.
2. D-Glucono-1,5-lactone 6-phosphate <=> 6-Phospho-D-gluconate. Reaction R02035. No gene is listed for this step.
3. 6-Phospho-D-gluconate <=> D-Ribulose 5-phosphate. Reaction R01528 or R10221. No gene is listed for this step.
4. D-Ribulose 5-phosphate <=> D-Xylulose 5-phosphate. Reaction R01529 (rpe), as in step 4 of reaction sequence 2.
5. From the product of step 3: D-Ribulose 5-phosphate <=> D-Ribose 5-phosphate. Reaction R01056 (rpiA), as in step 5 of reaction sequence 2.
6. D-Ribose 5-phosphate + D-Xylulose 5-phosphate <=> Sedoheptulose 7-phosphate + D-Glyceraldehyde 3-phosphate. Reaction R01641 (tkt), as in step 3 of reaction sequence 2.
7. Sedoheptulose 7-phosphate + D-Glyceraldehyde 3-phosphate <=> D-Erythrose 4-phosphate + D-Fructose 6-phosphate. Reaction R08575 (fsa), as in step 2 of reaction sequence 2.
8. D-Erythrose 4-phosphate + D-Xylulose 5-phosphate <=> D-Fructose 6-phosphate + D-Glyceraldehyde 3-phosphate. Reaction R01067 (tkt), as in step 1 of reaction sequence 2.
9. D-Fructose 6-phosphate <=> alpha-D-Glucose 6-phosphate. alpha-D-Glucose 6-phosphate <=> D-Fructose 6-phosphate (R13199, EC 5.3.1.9). Catalysed by glucose-6-phosphate isomerase: pgi (PUV54_08425).
10. alpha-D-Glucose 6-phosphate <=> beta-D-Glucose 6-phosphate (R02739, EC 5.3.1.9). Catalysed by glucose-6-phosphate isomerase: pgi.

## Reaction sequence 9
1. Sulfate <=> Adenylyl sulfate. ATP + Sulfate <=> Diphosphate + Adenylyl sulfate (R00529, EC 2.7.7.4). Catalysed by bifunctional enzyme CysN/CysC: cysN (PUV54_12610); sulfate adenylyltransferase subunit 2: cysD (PUV54_12615).
2. Adenylyl sulfate <=> 3'-Phosphoadenylyl sulfate. ATP + Adenylyl sulfate <=> ADP + 3'-Phosphoadenylyl sulfate (R00509, EC 2.7.1.25). Catalysed by bifunctional enzyme CysN/CysC: cysN.
3. 3'-Phosphoadenylyl sulfate <=> Sulfite. Thioredoxin + 3'-Phosphoadenylyl sulfate <=> Thioredoxin disulfide + Sulfite + Adenosine 3',5'-bisphosphate (R02021, EC 1.8.4.8). Catalysed by phosphoadenosine phosphosulfate reductase: PUV54_08205.
4. Sulfite <=> Hydrogen sulfide. Hydrogen sulfide + 3 NADP+ + 3 H2O <=> Sulfite + 3 NADPH + 3 H+ (R00858, EC 1.8.1.2). Catalysed by sulfite reductase (NADPH) hemoprotein beta-component: PUV54_08195.

## Reaction sequence 10 (genes listed for only part of it)
1. D-Gluconic acid <=> 2-Dehydro-3-deoxy-D-gluconate. Reaction R01538. No gene is listed for this step.
2. 2-Dehydro-3-deoxy-D-gluconate <=> 2-Dehydro-3-deoxy-6-phospho-D-gluconate. ATP + 2-Dehydro-3-deoxy-D-gluconate <=> ADP + 2-Dehydro-3-deoxy-6-phospho-D-gluconate (R01541, EC 2.7.1.45). Catalysed by 2-dehydro-3-deoxygluconokinase: PUV54_08960.
3. 2-Dehydro-3-deoxy-6-phospho-D-gluconate <=> D-Glyceraldehyde 3-phosphate + Pyruvate (R05605, EC 4.1.2.14). Catalysed by 2-dehydro-3-deoxyphosphogluconate aldolase / (4S)-4-hydroxy-2-oxoglutarate aldolase: eda (PUV54_08965).
4. D-Glyceraldehyde 3-phosphate <=> 3-Phospho-D-glyceroyl phosphate. Reaction R01061 (gap), as in step 3 of reaction sequence 5.
5. 3-Phospho-D-glyceroyl phosphate <=> 3-Phospho-D-glycerate. Reaction R01512 (PUV54_04245), as in step 2 of reaction sequence 5.

## Reaction sequence 11 (genes listed for only part of it)
1. S,S-Dimethyl-beta-propiothetin <=> 3-(Methylthio)propanoate. Reaction R10333. No gene is listed for this step.
2. 3-(Methylthio)propanoate <=> 3-(Methylthio)propanoyl-CoA. ATP + 3-(Methylthio)propanoate + CoA <=> AMP + Diphosphate + 3-(Methylthio)propanoyl-CoA (R10820, EC 6.2.1.44). Catalysed by 3-(methylthio)propionyl---CoA ligase: PUV54_01800, PUV54_10810.
3. 3-(Methylthio)propanoyl-CoA <=> 3-(Methylthio)acryloyl-CoA. 3-(Methylthio)propanoyl-CoA + Acceptor <=> 3-(Methylthio)acryloyl-CoA + Reduced acceptor (R11130, EC 1.3.99.41). Catalysed by 3-(methylsulfanyl)propanoyl-CoA dehydrogenase: PUV54_03480, PUV54_10125.
4. 3-(Methylthio)acryloyl-CoA <=> Methanethiol + Acetaldehyde. Reaction R10936. No gene is listed for this step.

## Further reactions
- Acetyl-CoA <=> Malonyl-CoA. ATP + Acetyl-CoA + HCO3- <=> ADP + Orthophosphate + Malonyl-CoA (R00742, EC 6.4.1.2). Catalysed by acetyl-CoA carboxylase, biotin carboxylase subunit: accC (PUV54_02310); acetyl-CoA carboxylase carboxyl transferase subunit alpha: PUV54_00800; acetyl-CoA carboxylase carboxyl transferase subunit beta: accD (PUV54_05160); acetyl-CoA carboxylase biotin carboxyl carrier protein: accB (PUV54_02305).
- 3-Hydroxypropionyl-CoA <=> Propenoyl-CoA. 3-Hydroxypropionyl-CoA <=> Propenoyl-CoA + H2O (R03045, EC 4.2.1.17). Catalysed by enoyl-CoA hydratase: PUV54_12685; 3-hydroxyacyl-CoA dehydrogenase / enoyl-CoA hydratase / 3-hydroxybutyryl-CoA epimerase: PUV54_15395.
- Crotonoyl-CoA <=> (S)-3-Hydroxybutanoyl-CoA. (S)-3-Hydroxybutanoyl-CoA <=> Crotonoyl-CoA + H2O (R03026, EC 4.2.1.17). Catalysed by enoyl-CoA hydratase: PUV54_12685; 3-hydroxyacyl-CoA dehydrogenase / enoyl-CoA hydratase / 3-hydroxybutyryl-CoA epimerase: PUV54_15395.
- (S)-3-Hydroxybutanoyl-CoA <=> Acetoacetyl-CoA. (S)-3-Hydroxybutanoyl-CoA + NAD+ <=> Acetoacetyl-CoA + NADH + H+ (R01975, EC 1.1.1.35). Catalysed by 3-hydroxyacyl-CoA dehydrogenase / enoyl-CoA hydratase / 3-hydroxybutyryl-CoA epimerase: PUV54_15395; 3-hydroxyacyl-CoA dehydrogenase: PUV54_09410.
- Acetoacetyl-CoA <=> Acetyl-CoA. 2 Acetyl-CoA <=> CoA + Acetoacetyl-CoA (R00238, EC 2.3.1.9). Catalysed by acetyl-CoA C-acetyltransferase: PUV54_03845, PUV54_05085, PUV54_13275, PUV54_15400.
- 2-Hydroxymuconate <=> gamma-Oxalocrotonate (R03966, EC 5.3.2.6). Catalysed by 4-oxalocrotonate tautomerase: PUV54_03305, PUV54_03575.
- 2-Hydroxy-2,4-pentadienoate <=> 4-Hydroxy-2-oxopentanoate. 2-Hydroxy-2,4-pentadienoate + H2O <=> 4-Hydroxy-2-oxopentanoate (R02601, EC 4.2.1.80). Catalysed by 2-keto-4-pentenoate hydratase: PUV54_08935.
- 2-Hydroxy-5-methyl-cis,cis-muconate <=> 2-Oxo-5-methyl-cis-muconate (R05389, EC 5.3.2.6). Catalysed by 4-oxalocrotonate tautomerase: PUV54_03305, PUV54_03575.
- Acetoacetyl-CoA <=> (R)-3-Hydroxybutanoyl-CoA. (R)-3-Hydroxybutanoyl-CoA + NADP+ <=> Acetoacetyl-CoA + NADPH + H+ (R01977, EC 1.1.1.36). Catalysed by acetoacetyl-CoA reductase: phbB (PUV54_05080).
- Oxaloacetate + Acetyl-CoA <=> Citrate. Citrate + CoA <=> Acetyl-CoA + H2O + Oxaloacetate (R00351, EC 2.3.3.1). Catalysed by citrate synthase: PUV54_12675, gltA (PUV54_14175).
- Isocitrate <=> Oxalosuccinate. Isocitrate + NADP+ <=> Oxalosuccinate + NADPH + H+ (R01899, EC 1.1.1.42). Catalysed by isocitrate dehydrogenase: PUV54_10350.
- Oxalosuccinate <=> 2-Oxoglutarate. Oxalosuccinate <=> 2-Oxoglutarate + CO2 (R00268, EC 1.1.1.42). Catalysed by isocitrate dehydrogenase: PUV54_10350.
- 2-Oxoglutarate <=> L-Glutamate. L-Glutamate + NADP+ + H2O <=> 2-Oxoglutarate + Ammonia + NADPH + H+ (R00248, EC 1.4.1.13, 1.4.1.4). Catalysed by glutamate dehydrogenase (NADP+): gdhA (PUV54_15245); glutamate synthase (NADPH) large chain: gltB (PUV54_12855); glutamate synthase (NADPH) small chain: PUV54_12850.
- 5-Aminopentanoate <=> 5-Oxopentanoate. 5-Aminopentanoate + 2-Oxoglutarate <=> 5-Oxopentanoate + L-Glutamate (R02274, EC 2.6.1.48). Catalysed by 4-aminobutyrate aminotransferase / (S)-3-amino-2-methylpropionate transaminase / 5-aminovalerate transaminase: gabT (PUV54_14630).
- 5-Oxopentanoate <=> Glutarate. 5-Oxopentanoate + NAD+ + H2O <=> Glutarate + NADH + H+ (R02401, EC 1.2.1.20). Catalysed by succinate-semialdehyde dehydrogenase / glutarate-semialdehyde dehydrogenase: PUV54_09250, PUV54_15000.
- Glutaryl-CoA <=> Crotonoyl-CoA. Glutaryl-CoA + Electron-transferring flavoprotein <=> Crotonoyl-CoA + Reduced electron-transferring flavoprotein + CO2 (R02488, EC 1.3.8.6). Catalysed by glutaryl-CoA dehydrogenase: PUV54_13290.
- L-Lysine <=> D-Lysine (R00460, EC 5.1.1.10). Catalysed by amino-acid racemase: PUV54_16240.
- L-2-Aminoadipate 6-semialdehyde <=> L-2-Aminoadipate (R13037). Catalysed by L-aminoadipate-semialdehyde dehydrogenase: PUV54_14005.
- Glycine <=> L-Serine. 5,10-Methylenetetrahydrofolate + Glycine + H2O <=> Tetrahydrofolate + L-Serine (R00945, EC 2.1.2.1). Catalysed by glycine hydroxymethyltransferase: PUV54_11830.
- Hydroxypyruvate <=> D-Glycerate. D-Glycerate + NAD+ <=> Hydroxypyruvate + NADH + H+ (R01388, EC 1.1.1.26). Catalysed by glyoxylate reductase: PUV54_05415.
- 2-Phospho-D-glycerate <=> Phosphoenolpyruvate. 2-Phospho-D-glycerate <=> Phosphoenolpyruvate + H2O (R00658, EC 4.2.1.11). Catalysed by enolase 1/2/3: eno (PUV54_15620).
- trans-Cinnamate <=> cis-3-(3-Carboxyethenyl)-3,5-cyclohexadiene-1,2-diol. trans-Cinnamate + Oxygen + NADH + H+ <=> cis-3-(3-Carboxyethenyl)-3,5-cyclohexadiene-1,2-diol + NAD+ (R06783, EC 1.14.12.19). Catalysed by 3-phenylpropionate/trans-cinnamate dioxygenase ferredoxin reductase component: PUV54_08990.
- Acetate <=> Acetyl-CoA. ATP + Acetate + CoA <=> AMP + Diphosphate + Acetyl-CoA (R00235, EC 6.2.1.1). Catalysed by acetyl-CoA synthetase: acs (PUV54_15570).
- Formate + Tetrahydrofolate <=> 10-Formyltetrahydrofolate. Tetrahydrofolate + Formate + ATP <=> ADP + Orthophosphate + 10-Formyltetrahydrofolate (R00943, EC 6.3.4.3). Catalysed by formate--tetrahydrofolate ligase: PUV54_15455.
- 10-Formyltetrahydrofolate <=> 5,10-Methenyltetrahydrofolate. 5,10-Methenyltetrahydrofolate + H2O <=> 10-Formyltetrahydrofolate + H+ (R01655, EC 3.5.4.9). Catalysed by methylenetetrahydrofolate dehydrogenase (NADP+) / methenyltetrahydrofolate cyclohydrolase: folD (PUV54_10915).
- 5,10-Methenyltetrahydrofolate <=> 5,10-Methylenetetrahydrofolate. 5,10-Methylenetetrahydrofolate + NADP+ <=> 5,10-Methenyltetrahydrofolate + NADPH (R01220, EC 1.5.1.5). Catalysed by methylenetetrahydrofolate dehydrogenase (NADP+) / methenyltetrahydrofolate cyclohydrolase: folD.
- (2R)-3-Sulfolactate <=> 3-Sulfopyruvate. (2R)-3-Sulfolactate + NAD+ <=> 3-Sulfopyruvate + NADH + H+ (R07136, EC 1.1.1.37). Catalysed by malate dehydrogenase: mdh.
- 3-Oxopropanoate <=> Acetyl-CoA. 3-Oxopropanoate + CoA + NAD+ <=> Acetyl-CoA + CO2 + NADH + H+ (R00705, EC 1.2.1.18, 1.2.1.27). Catalysed by malonate-semialdehyde dehydrogenase (acetylating) / methylmalonate-semialdehyde dehydrogenase: PUV54_11625.
- 3-Oxopropanoate <=> Acetyl-CoA. 3-Oxopropanoate + CoA + NADP+ <=> Acetyl-CoA + CO2 + NADPH + H+ (R00706, EC 1.2.1.18). Catalysed by malonate-semialdehyde dehydrogenase (acetylating) / methylmalonate-semialdehyde dehydrogenase: PUV54_11625.
- D-Fructose 6-phosphate <=> D-Fructose 1,6-bisphosphate. ATP + D-Fructose 6-phosphate <=> ADP + D-Fructose 1,6-bisphosphate (R00756, EC 2.7.1.11). Catalysed by 6-phosphofructokinase 2: PUV54_12730.
- Oxaloacetate <=> Phosphoenolpyruvate. ATP + Oxaloacetate <=> ADP + Phosphoenolpyruvate + CO2 (R00341, EC 4.1.1.49). Catalysed by phosphoenolpyruvate carboxykinase (ATP): PUV54_07090.
- Acetaldehyde <=> Acetate. Acetaldehyde + NAD+ + H2O <=> Acetate + NADH + H+ (R00710, EC 1.2.1.3). Catalysed by aldehyde dehydrogenase (NAD+): PUV54_09115, PUV54_09380.
- Glycolate <=> Glyoxylate. Glycolate + NAD+ <=> Glyoxylate + NADH + H+ (R00717, EC 1.1.1.26). Catalysed by glyoxylate reductase: PUV54_05415.
- Fumarate + Acetoacetate <=> 4-Fumarylacetoacetate. Acetoacetate + Fumarate <=> 4-Fumarylacetoacetate + H2O (R01364, EC 3.7.1.2). Catalysed by fumarylacetoacetate (FAA) hydrolase: PUV54_00615.
- (S)-Malate <=> Glyoxylate. (S)-Malate + CoA <=> Acetyl-CoA + H2O + Glyoxylate (R00472, EC 2.3.3.9). Catalysed by malate synthase: PUV54_00875.
- Pyruvate <=> Phosphoenolpyruvate. ATP + Pyruvate <=> ADP + Phosphoenolpyruvate (R00200, EC 2.7.1.40). Catalysed by pyruvate kinase: pyk (PUV54_00705).

The pathway described above: Microbial metabolism in diverse environments - Hyphococcus flavus
KEGG pathway hfl01120
Class: Pathway map
